# Triacylglycerol Metabolism TG(12:0/14:1(9Z)/20:1(13Z)) (SMP0006874, PW007732)

Organism: Saccharomyces cerevisiae
Category: Metabolite Pathway / Metabolic

## Description
A triglyceride (TG, triacylglycerol, TAG, or triacylglyceride) is an ester derived from glycerol and three fatty acids. The biosynthesis of triacylglycerol is localized to the endoplasmic reticulum membrane and starts with glycerol 3-phosphate reacting with acyl-CoA through a glycerol-3-phosphate O-acyltransferase resulting in the release of lysophosphatidic acid (LPA). This, in turn, reacts with an acyl-CoA through a lipase complex resulting in the release of CoA and phosphatidic acid. Phosphatidic acid reacts with water through a phosphatidic acid phosphohydrolase 1 resulting in the release of a phosphate and a diacylglycerol. This reaction can be reversed through a CTP-dependent diacylglycerol kinase. The diacylglycerol reacts in the endoplasmic reticulum with an acyl-CoA through a diacylglycerol O-acyltransferase resulting in the release of coenzyme A and a triacylglycerol. Triacylglycerol metabolism begins with a reaction with water through lipase resulting in the release of a fatty acid, hydrogen ion, and a diacylglycerol. Diacylglycerol then reacts with a lipase 3 resulting in the release of a fatty acid and a monoacylglycerol. Monoacylglycerol reacts with monoglyceride lipase resulting in the release of a fatty acid in glycerol.

## Reactions and transport
1. long-chain fatty acyl-CoA + Glycerol 3-phosphate => Coenzyme A + LPA(12:0/0:0); catalyst: glycerol-3-phosphate O-acyltransferase / dihydroxyacetone phosphate acyltransferase (GPT2); EC 2.3.1.15,2.3.1.42
2. long-chain fatty acyl-CoA + LPA(12:0/0:0) => Coenzyme A + PA(12:0/20:1(13Z)); catalyst: oleoyl-CoA: lysophosphatidate acyltransferase (LOA1, ALE1, TGL4, SLC1, TGL5); EC 2.3.1.23,2.3.1.51
3. Water + PA(12:0/20:1(13Z)) => DG(12:0/20:1(13Z)/0:0) + Phosphate; catalyst: Phosphatidic acid phosphohydrolase 1 (PAH1); EC 3.1.3.4
4. Cytidine triphosphate + DG(12:0/20:1(13Z)/0:0) => CDP + Hydrogen Ion + PA(12:0/20:1(13Z)); catalyst: CTP-dependent diacylglycerol kinase 1 (DGK1); EC 2.7.1.174
5. Water + DG(12:0/20:1(13Z)/0:0) => Palmitic acid + MG(14:1(9Z)/0:0/0:0) + Hydrogen Ion; catalyst: Lipase 3 (TGL3); EC 3.1.1.3
6. MG(14:1(9Z)/0:0/0:0) + DG(12:0/20:1(13Z)/0:0) => TG(12:0/14:1(9Z)/20:1(13Z))
7. Water + TG(12:0/14:1(9Z)/20:1(13Z)) => Hydrogen Ion + Fatty Acid + DG(12:0/20:1(13Z)/0:0); catalyst: triacylglycerol lipase complex (TGL3, TGL4, TGL5, TGL1, TGL2); EC 3.1.1.13
8. long-chain fatty acyl-CoA + DG(12:0/20:1(13Z)/0:0) => Coenzyme A + TG(12:0/14:1(9Z)/20:1(13Z)); catalyst: Diacylglycerol O-acyltransferase 1 (DGA1); EC 2.3.1.20,2.3.1.22
9. Water + MG(14:1(9Z)/0:0/0:0) => Glycerol + Palmitic acid + Hydrogen Ion; catalyst: Monoglyceride lipase (YJU3); EC 3.1.1.23
10. long-chain fatty acyl-CoA + Glycerol 3-phosphate => Coenzyme A + LPA(12:0/0:0); catalyst: Glycerol-3-phosphate O-acyltransferase (GPT2, SCT1); EC 2.3.1.15,2.3.1.42

## Proteins
Lipase 3 (TGL3, P40308); Lipase 2 (TGL2, P54857); Lipase 5 (TGL5, Q12043); Lipase 4 (TGL4, P36165); Diacylglycerol O-acyltransferase 1 (DGA1, Q08650); Sterol esterase TGL1 (TGL1, P34163); Monoglyceride lipase (YJU3, P28321); Glycerol-3-phosphate O-acyltransferase 2 (GPT2, P36148); Glycerol-3-phosphate O-acyltransferase 1 (SCT1, P32784); acyl-CoA:lyso-phospholipid acyltransferase (ALE1, Q08548); Probable 1-acyl-sn-glycerol-3-phosphate acyltransferase (SLC1, P33333); Lysophosphatidic acid:oleoyl-CoA acyltransferase 1 (LOA1, Q06508); glycerol-3-phosphate O-acyltransferase / dihydroxyacetone phosphate acyltransferase (GPT2, P36148); CTP-dependent diacylglycerol kinase 1 (DGK1, Q12382); Phosphatidic acid phosphohydrolase 1 (PAH1, P32567)

## Metabolites
CDP; Coenzyme A; Cytidine triphosphate; DG(12:0/20:1(13Z)/0:0); Fatty Acid; Glycerol; Glycerol 3-phosphate; Hydrogen Ion; LPA(12:0/0:0); MG(14:1(9Z)/0:0/0:0); PA(12:0/20:1(13Z)); Palmitic acid; Phosphate; TG(12:0/14:1(9Z)/20:1(13Z)); Water; long-chain fatty acyl-CoA

## References
PMID 10515935, PMID 16916618, PMID 16267052, PMID 22345606, PMID 11544256, PMID 8196765, PMID 24374639, PMID 7608137, PMID 1332308, PMID 9169874, PMID 8972579, PMID 8203164, PMID 8408076, PMID 9169867